Histidine metabolism - Acinetobacter baumannii LAC-4
KEGG pathway abal00340
Organism: Acinetobacter baumannii LAC-4 (Prokaryotes > Bacteria > other Gammaproteobacteria > Acinetobacter)
Derived from the reference map by orthology, which does not show that the pathway is active here.
Class: Metabolism > Amino acid metabolism

Histidine biosynthesis, PRPP => histidine (module M00026, complete in this genome)
(1) 5-Phospho-alpha-D-ribose 1-diphosphate <=> 1-(5-Phospho-D-ribosyl)-ATP. 1-(5-Phospho-D-ribosyl)-ATP + Diphosphate <=> ATP + 5-Phospho-alpha-D-ribose 1-diphosphate (R01071, EC 2.4.2.17). Catalysed by ATP phosphoribosyltransferase: ABLAC_31560; ATP phosphoribosyltransferase regulatory subunit: ABLAC_19910.
(2) 1-(5-Phospho-D-ribosyl)-ATP => Phosphoribosyl-AMP. 1-(5-Phospho-D-ribosyl)-ATP + H2O <=> Phosphoribosyl-AMP + Diphosphate (R04035, EC 3.6.1.31). Catalysed by phosphoribosyl-AMP cyclohydrolase / phosphoribosyl-ATP pyrophosphohydrolase: ABLAC_34430.
(3) Phosphoribosyl-AMP => 5-(5-Phospho-D-ribosylaminoformimino)-1-(5-phosphoribosyl)-imidazole-4-carboxamide. Phosphoribosyl-AMP + H2O <=> 5-(5-Phospho-D-ribosylaminoformimino)-1-(5-phosphoribosyl)-imidazole-4-carboxamide (R04037, EC 3.5.4.19). Catalysed by phosphoribosyl-AMP cyclohydrolase / phosphoribosyl-ATP pyrophosphohydrolase: ABLAC_34430.
(4) 5-(5-Phospho-D-ribosylaminoformimino)-1-(5-phosphoribosyl)-imidazole-4-carboxamide <=> N-(5'-Phospho-D-1'-ribulosylformimino)-5-amino-1-(5''-phospho-D-ribosyl)-4-imidazolecarboxamide (R04640, EC 5.3.1.16). Catalysed by phosphoribosylformimino-5-aminoimidazole carboxamide ribotide isomerase: ABLAC_02650.
(5) N-(5'-Phospho-D-1'-ribulosylformimino)-5-amino-1-(5''-phospho-D-ribosyl)-4-imidazolecarboxamide => D-erythro-1-(Imidazol-4-yl)glycerol 3-phosphate. N-(5'-Phospho-D-1'-ribulosylformimino)-5-amino-1-(5''-phospho-D-ribosyl)-4-imidazolecarboxamide + L-Glutamine <=> D-erythro-1-(Imidazol-4-yl)glycerol 3-phosphate + 1-(5'-Phosphoribosyl)-5-amino-4-imidazolecarboxamide + L-Glutamate (R04558, EC 4.3.2.10). Catalysed by imidazole glycerol-phosphate synthase subunit HisF: ABLAC_02570; imidazole glycerol-phosphate synthase subunit HisH: ABLAC_02680.
(6) D-erythro-1-(Imidazol-4-yl)glycerol 3-phosphate => 3-(Imidazol-4-yl)-2-oxopropyl phosphate. D-erythro-1-(Imidazol-4-yl)glycerol 3-phosphate <=> 3-(Imidazol-4-yl)-2-oxopropyl phosphate + H2O (R03457, EC 4.2.1.19). Catalysed by imidazoleglycerol-phosphate dehydratase: ABLAC_02690.
(7) 3-(Imidazol-4-yl)-2-oxopropyl phosphate <=> L-Histidinol phosphate. L-Histidinol phosphate + 2-Oxoglutarate <=> 3-(Imidazol-4-yl)-2-oxopropyl phosphate + L-Glutamate (R03243, EC 2.6.1.9). Catalysed by histidinol-phosphate aminotransferase: ABLAC_31540.
(8) L-Histidinol phosphate => L-Histidinol. Reaction R03013. No gene is listed for this step.
(9) L-Histidinol => L-Histidinal. L-Histidinol + NAD+ <=> L-Histidinal + NADH + H+ (R03012, EC 1.1.1.23). Catalysed by histidinol dehydrogenase: ABLAC_31550.
(10) L-Histidinal => L-Histidine. L-Histidinal + H2O + NAD+ <=> L-Histidine + NADH + H+ (R01163, EC 1.1.1.23). Catalysed by histidinol dehydrogenase: ABLAC_31550.

Histidine degradation, histidine => N-formiminoglutamate => glutamate (module M00045, complete in this genome)
(1) L-Histidine => Urocanate. L-Histidine <=> Urocanate + Ammonia (R01168, EC 4.3.1.3). Catalysed by histidine ammonia-lyase: ABLAC_00750.
(2) Urocanate => 4-Imidazolone-5-propanoate. 4-Imidazolone-5-propanoate <=> Urocanate + H2O (R02914, EC 4.2.1.49). Catalysed by urocanate hydratase: ABLAC_00740.
(3) 4-Imidazolone-5-propanoate => N-Formimino-L-glutamate. 4-Imidazolone-5-propanoate + H2O <=> N-Formimino-L-glutamate (R02288, EC 3.5.2.7). Catalysed by imidazolonepropionase: ABLAC_00770.
(4) N-Formimino-L-glutamate => N-Formyl-L-glutamate. Reaction R02286. No gene is listed for this step.
(5) N-Formyl-L-glutamate => L-Glutamate. Reaction R00525. No gene is listed for this step.
- Alternative to steps 4-5: N-Formimino-L-glutamate => L-Glutamate. N-Formimino-L-glutamate + H2O <=> L-Glutamate + Formamide (R02285, EC 3.5.3.8). Catalysed by formiminoglutamase: ABLAC_00780.

Further reactions
- L-Histidine => Histamine. L-Histidine <=> Histamine + CO2 (R01167, EC 4.1.1.22). Catalysed by histidine decarboxylase: ABLAC_10820.

Modules complete in this genome
- Histidine biosynthesis, PRPP => histidine (M00026)
- Histidine degradation, histidine => N-formiminoglutamate => glutamate (M00045)
